Butanoate metabolism in an organism or community that the file does not name
Subsystem of Skeletal Muscle ['T3(81400)'] (ACabbia/tissueModels-distance), a genome-scale metabolic model of an organism or community that the file does not name. It holds 3 reactions and 9 genes.
The model file names no subsystems; reactions are grouped by the subsystem or pathway that their identifiers have in BiGG, VMH, KEGG or MetaCyc, so a group may be only a fragment of its pathway.

reaction | equation | compartment | EC | gene rule | PMID
ACOAD1fm: acyl-CoA dehydrogenase (butanoyl-CoA), mitochondrial | butyryl-CoA(4-) + FAD → crotonoyl-CoA(4-) + FADH2(2-) | mitochondrion | 1.3.3.6, 1.3.8.1, 1.3.8.7 | HGNC:21497 or HGNC:21597 or HGNC:30211 or HGNC:87 or HGNC:89 or HGNC:90 or HGNC:91 | -
3HBCDm: 3-hydroxybutyryl-CoA dehydratase, mitochondrial | crotonoyl-CoA(4-) + H2O ⇌ (R)-3-hydroxybutanoyl-CoA(4-) | mitochondrion | 4.2.1.55 | HGNC:23408 | -
BDHm: (R)-3-Hydroxybutanoate:NAD+ oxidoreductase | (R)-3-hydroxybutyrate + NAD(1-) ⇌ acetoacetate + H+ + NADH(2-) | mitochondrion | 1.1.1.30 | HGNC:1027 | -